KBase model GCF_000009345.1: Transport, Vacuolar
Organism: Yersinia enterocolitica subsp. enterocolitica 8081
3 reactions and 4 genes.
The model file names no subsystems; reactions are grouped by the subsystem or pathway that their identifiers have in BiGG, VMH, KEGG or MetaCyc, so a group may be only a fragment of its pathway.

1. H2Ot5 (rxn05319_c0)
   H2O [cytosol] → H2O [extracellular space]

2. GLUt2 (rxn05297_c0)
   L-Glutamate [extracellular space] + H+ [extracellular space] ⇌ L-Glutamate [cytosol] + H+ [cytosol]
   Genes: YE0310

3. L-lysine transport out via proton antiport reversible (rxn05305_c0)
   L-Lysine [cytosol] + H+ [extracellular space] ⇌ L-Lysine [extracellular space] + H+ [cytosol]
   Genes: YE0623 and YE4145 and YE3950

Genes: YE0310, YE0623, YE4145, YE3950